Path2Models BMID000000142352: Histidine metabolism
Organism: Pseudomonas sp. UW4
15 reactions and 19 genes.
The model assigns no subsystems; reactions are grouped by the KEGG pathway of their KEGG reaction, so a group may be only a fragment of its pathway. Arrows are two-way because the pipeline did not curate directions.

- H(+) + H2O + 4-Imidazolone-5-propanoate ⇌ H(+) + N-formimidoyl-L-glutamate(1-) in the intracellular. 4-imidazolone-5-propanoate amidohydrolase (EC 3.5.2.7), encoded by PputUW4_00308.
- H2O + N-formimidoyl-L-glutamate(1-) ⇌ formamide + L-glutamate in the intracellular. N-Formimino-L-glutamate formiminohydrolase (EC 3.5.3.8), encoded by PputUW4_00309.
- 3-(imidazol-4-yl)-2-oxopropyl phosphate(2-) + L-glutamate ⇌ L-histidinol phosphate(1-) + 2-oxoglutarate in the intracellular. 5-Amino-2-oxopentanoate:2-oxoglutarate aminotransferase (EC 2.6.1.9), encoded by PputUW4_00792 or PputUW4_01361 or PputUW4_01810.
- H(+) + D-erythro-1-(imidazol-4-yl)glycerol 3-phosphate(2-) + 5-amino-1-(5-phospho-D-ribosyl)imidazole-4-carboxamide(2-) + L-glutamate ⇌ 5-[(5-phospho-1-deoxy-D-ribulos-1-ylimino)methylamino]-1-(5-phospho-D-ribosyl)imidazole-4-carboxamide + L-glutamine zwitterion in the intracellular. R04558 (EC 2.4.2.-, 4.1.3.-), encoded by PputUW4_00271 or PputUW4_00268.
- 1-(5-phospho-D-ribosyl)-5-[(5-phospho-D-ribosylamino)methylideneamino]imidazole-4-carboxamide(4-) ⇌ 5-[(5-phospho-1-deoxy-D-ribulos-1-ylimino)methylamino]-1-(5-phospho-D-ribosyl)imidazole-4-carboxamide in the intracellular. N-(5'-Phospho-D-ribosylformimino)-5-amino-1- (5''-phospho-D-ribosyl)-4-imidazolecarboxamide ketol-isomerase (EC 5.3.1.16), encoded by PputUW4_00270.
- L-glutamate + 5-formimidoyltetrahydrofolate(2-) ⇌ N-formimidoyl-L-glutamate(1-) + (6S)-5,6,7,8-tetrahydrofolate in the intracellular. 5-Formiminotetrahydrofolate:L-glutamate N-formiminotransferase (EC 2.1.2.5, 4.3.1.4), encoded by PputUW4_00309.
- H(+) + 4-Imidazolone-5-propanoate ⇌ H(+) + H2O + trans-urocanate in the intracellular. 4,5-Dihydro-4-oxo-5-imidazolepropanoate hydro-lyase (EC 4.2.1.49), encoded by PputUW4_00301.
- NH4(+) + trans-urocanate ⇌ L-histidine zwitterion in the intracellular. L-histidine ammonia-lyase (urocanate-forming) (EC 4.3.1.3), encoded by PputUW4_00305 or PputUW4_00306 or PputUW4_00369.
- H2O + L-histidinal + NAD(+) ⇌ 2 H(+) + NADH(2-) + L-histidine zwitterion in the intracellular. L-histidinal:NAD+ oxidoreductase (EC 1.1.1.23), encoded by PputUW4_00791.
- H(+) + NADH(2-) + L-histidinal ⇌ L-histidinol(1+) + NAD(+) in the intracellular. L-Histidinol:NAD+ oxidoreductase (EC 1.1.1.23), encoded by PputUW4_00791.
- H2O + N(tele)-methylhistaminium + dioxygen ⇌ NH4(+) + hydrogen peroxide + 1-methylimidazole-4-acetaldehyde in the intracellular. N-Methylhistamine:oxygen oxidoreductase (deaminating) (copper-containing) (EC 1.4.3.4), encoded by PputUW4_05086.
- ATP + 5-phosphoribosyl diphosphate ⇌ diphosphate(3-) + 1-(5-phospho-D-ribosyl)-ATP in the intracellular. 1-(5-phospho-D-ribosyl)-ATP:diphosphate phospho-alpha-D-ribosyl-transferase (EC 2.4.2.17), encoded by PputUW4_00456 or PputUW4_00790.
- H(+) + diphosphate(3-) + 1-(5-phosphoribosyl)-5'-AMP ⇌ 1-(5-phospho-D-ribosyl)-ATP + H2O in the intracellular. Phosphoribosyl-ATP pyrophosphohydrolase (EC 3.6.1.31), encoded by PputUW4_00322.
- 3-(imidazol-4-yl)-2-oxopropyl phosphate(2-) + H2O ⇌ D-erythro-1-(imidazol-4-yl)glycerol 3-phosphate(2-) in the intracellular. D-erythro-1-(Imidazol-4-yl)glycerol 3-phosphate hydro-lyase (EC 4.2.1.19), encoded by PputUW4_00267.
- 1-(5-phospho-D-ribosyl)-5-[(5-phospho-D-ribosylamino)methylideneamino]imidazole-4-carboxamide(4-) ⇌ 1-(5-phosphoribosyl)-5'-AMP + H2O in the intracellular. 1-(5-phospho-D-ribosyl)-AMP 1,6-hydrolase (EC 3.5.4.19), encoded by PputUW4_00323.

Genes: PputUW4_00309, PputUW4_00308, PputUW4_00301, PputUW4_00305, PputUW4_00306, PputUW4_00369, PputUW4_05086, PputUW4_00456, PputUW4_00790, PputUW4_00791, PputUW4_00792, PputUW4_01361, PputUW4_01810, PputUW4_00267, PputUW4_00270, PputUW4_00323, PputUW4_00322, PputUW4_00271, PputUW4_00268